A KEGG organism pathway
Organism: Stenotrophomonas sp. ASS1 (Prokaryotes > Bacteria > other Gammaproteobacteria > Stenotrophomonas)
Projected from a reference pathway through KEGG orthologs, so not all of it need apply to this organism.

Reactions:
* Palmitoyl-CoA => Hexadecanoic acid. Palmitoyl-CoA + H2O <=> CoA + Hexadecanoic acid (R01274, EC 3.1.2.2, 3.1.2.20, 3.1.2.-). Catalysed by acyl-CoA thioesterase I: MG068_03265; acyl-CoA thioesterase II: tesB (MG068_05535).
* Stearoyl-CoA => Oleoyl-CoA. Stearoyl-CoA + 2 Ferrocytochrome b5 + Oxygen + 2 H+ <=> Oleoyl-CoA + 2 Ferricytochrome b5 + 2 H2O (R02222, EC 1.14.19.1). Catalysed by stearoyl-CoA desaturase (Delta-9 desaturase): MG068_00195, MG068_10415.
* Links Stearoyl-CoA and Oleoyl-CoA. Stearoyl-CoA + NADPH + H+ + Oxygen <=> Oleoyl-CoA + NADP+ + 2 H2O (R12048, EC 1.14.19.-). Catalysed by NADPH-dependent stearoyl-CoA 9-desaturase: MG068_11985; stearoyl-CoA 9-desaturase NADPH oxidoreductase: MG068_11990.
* Palmitoyl-CoA => Palmitoleoyl-CoA. Palmitoyl-CoA + 2 Ferrocytochrome b5 + Oxygen + 2 H+ <=> Palmitoleoyl-CoA + 2 Ferricytochrome b5 + 2 H2O (R12173, EC 1.14.19.1). Catalysed by stearoyl-CoA desaturase (Delta-9 desaturase): MG068_00195, MG068_10415.

Name of this pathway: Biosynthesis of unsaturated fatty acids - Stenotrophomonas sp. ASS1
KEGG pathway stes01040
Class: Metabolism > Lipid metabolism
